Tyrosine metabolism in Escherichia coli KTE207
Subsystem of AGORA2 Escherichia coli KTE207, a genome-scale metabolic model of Escherichia coli KTE207, version 2.01. It holds 9 reactions and 21 genes.

1. 3, 4-Dihydroxyphenylethyleneglycol:NAD+ Oxidoreductase (34DHOXPEGOX), EC 1.1.1.1
   3,4-Dihydroxymandelaldehyde + proton + Nicotinamide adenine dinucleotide - reduced <-> 3,4-Dihydroxyphenylethyleneglycol + Nicotinamide adenine dinucleotide  (cytosol)
   Genes: WP_001058819.1 or A15O_RS20490 or A15O_RS17885 or A15O_RS22970 or A15O_RS16435 or WP_000234751.1 or A15O_RS13105 or WP_000737378.1 or A15O_RS12225 or A15O_RS01385

2. Arogenate dehydrogenase (NAD+) (L_AROND), EC 1.3.1.43
   L-Arogenate + Nicotinamide adenine dinucleotide <-> Carbon dioxide + Nicotinamide adenine dinucleotide - reduced + L-tyrosine  (cytosol)
   Genes: 1181753.3.3425_10_23.peg

3. 2-iminoacetate synthase (2IMZS)
   S-Adenosyl-L-methionine + Nicotinamide adenine dinucleotide phosphate - reduced + L-tyrosine <-> 5-Deoxyadenosine + proton + Iminoglycine + L-methionine + Nicotinamide adenine dinucleotide phosphate + p-Cresol  (cytosol)
   Genes: 1181753.3.137.peg

4. Tyrosine Transaminase (TYRTA), EC 2.6.1.1, 2.6.1.5, 2.6.1.57, 2.6.1.9
   2-Oxoglutarate + L-tyrosine <-> 3-(4-hydroxyphenyl)pyruvate + L-glutamate  (cytosol)
   Genes: 1181753.3.1693_21.peg or 1181753.3.1786_21.peg or 1181753.3.212_16.peg or 1181753.3.2876_20.peg or 1181753.3.637_21.peg

5. 4-Hydroxyphenylpyruvate:Oxygen Oxidoreductase (34HPPOR), EC 1.13.11.27
   3-(4-hydroxyphenyl)pyruvate + O2 -> Carbon dioxide + homogentisate  (cytosol)
   Genes: A15O_RS20765 or A15O_RS20765

6. 4-Hydroxyphenylpyruvate:oxygen oxidoreductase (decarboxylating) (34HPPORdc)
   2 3-(4-hydroxyphenyl)pyruvate + O2 -> 2 4-hydroxyphenylacetate + 2 Carbon dioxide  (cytosol)
   Genes: WP_000815373.1

7. 3-Maleylpyruvate cis-trans-isomerase (MPTI)
   Maleylpyruvate <-> 3-Fumarylpyruvate  (cytosol)
   Genes: WP_000861339.1

8. prephenate dehydrogenase (PPND), EC 1.3.1.12
   Nicotinamide adenine dinucleotide + Prephenate -> 3-(4-hydroxyphenyl)pyruvate + Carbon dioxide + Nicotinamide adenine dinucleotide - reduced  (cytosol)
   Genes: 1181753.3.3425_10_23.peg

9. PrephenateNADP+ oxidoreductase(decarboxylating) (PPND2), EC 1.3.1.13
   Nicotinamide adenine dinucleotide phosphate + Prephenate -> 3-(4-hydroxyphenyl)pyruvate + Carbon dioxide + Nicotinamide adenine dinucleotide phosphate - reduced  (cytosol)
   Genes: A15O_RS06800

Genes: 1181753.3.137.peg, WP_001058819.1, A15O_RS20490, A15O_RS17885, A15O_RS22970, A15O_RS16435, WP_000234751.1, A15O_RS13105, WP_000737378.1, A15O_RS12225, A15O_RS01385, A15O_RS20765, WP_000815373.1, 1181753.3.3425_10_23.peg, WP_000861339.1, A15O_RS06800, 1181753.3.1693_21.peg, 1181753.3.1786_21.peg, 1181753.3.212_16.peg, 1181753.3.2876_20.peg, 1181753.3.637_21.peg